Phosphatidylcholine Biosynthesis PC(20:3(5Z,8Z,11Z)/20:3(5Z,8Z,11Z)) (SMP0087073, PW088092)

Organism: Rattus norvegicus
Category: Metabolite Pathway / Metabolic
Propagated by homology from PW015536

Summary:
Phosphatidylcholines (PC) are a class of phospholipids that incorporate a phosphocholine headgroup into a diacylglycerol backbone. They are the most abundant phospholipid in eukaryotic cell membranes and has both structural and signalling roles. In eukaryotes, there exist two phosphatidylcholine biosynthesis pathways: the Kennedy pathway and the methylation pathway. The Kennedy pathway begins with the direct phosphorylation of free choline into phosphocholine followed by conversion into CDP-choline and subsequently phosphatidylcholine. It is the major synthesis route in animals. The methylation pathway involves the 3 successive methylations of phosphatidylethanolamine to form phosphatidylcholine. The first reaction of the Kennedy pathway involves the cytosol-localized enzyme choline/ethanolamine kinase catalyzing the conversion of choline into phosphocholine. Second, choline-phosphate cytidylyltransferase, localized to the endoplasmic reticulum membrane, catalyzes the conversion of phosphocholine to CDP-choline. Last, choline/ethanolaminephosphotransferase catalyzes phosphatidylcholine biosynthesis from CDP-choline. It requires either magnesium or manganese ions as cofactors. A parallel Kennedy pathway forms phosphatidylethanolamine from ethanolamine - the only difference being a different enzyme, ethanolamine-phosphate cytidylyltransferase, catalyzing the second step. Phosphatidylethanolamine is also synthesized from phosphatidylserine in the mitochondrial membrane by phosphatidylserine decarboxylase. Phosphatidylethanolamine funnels into the methylation pathway in which phosphatidylethanolamine N-methyltransferase (PEMT) then catalyzes three sequential N-methylation steps to convert phosphatidylethanolamine to phosphatidylcholine. PEMT uses S-adenosyl-L-methionine as a methyl donor.

Reactions:
1. PS(20:3(5Z,8Z,11Z)/20:3(5Z,8Z,11Z)) => PE(20:3(5Z,8Z,11Z)/20:3(5Z,8Z,11Z)) + Carbon dioxide; enzyme: Phosphatidylserine decarboxylase proenzyme, mitochondrial (Pisd)
2. Transport: PE(20:3(5Z,8Z,11Z)/20:3(5Z,8Z,11Z)) [Endoplasmic Reticulum Membrane] => PE(20:3(5Z,8Z,11Z)/20:3(5Z,8Z,11Z)) [Mitochondrial membrane]
3. Transport: PE(20:3(5Z,8Z,11Z)/20:3(5Z,8Z,11Z)) [Mitochondrial Inner Membrane] => PE(20:3(5Z,8Z,11Z)/20:3(5Z,8Z,11Z)) [Mitochondrial membrane]
4. PE(20:3(5Z,8Z,11Z)/20:3(5Z,8Z,11Z)) + S-Adenosylmethionine => S-Adenosylhomocysteine + PE-NMe(20:3(5Z,8Z,11Z)/20:3(5Z,8Z,11Z)); enzyme: Phosphatidylethanolamine N-methyltransferase (Pemt)
5. PE-NMe(20:3(5Z,8Z,11Z)/20:3(5Z,8Z,11Z)) + S-Adenosylmethionine => S-Adenosylhomocysteine + PE-NMe2(20:3(5Z,8Z,11Z)/20:3(5Z,8Z,11Z)); enzyme: Phosphatidylethanolamine N-methyltransferase (Pemt); EC 2.1.1.71
6. PE-NMe2(20:3(5Z,8Z,11Z)/20:3(5Z,8Z,11Z)) + S-Adenosylmethionine => S-Adenosylhomocysteine + PC(20:3(5Z,8Z,11Z)/20:3(5Z,8Z,11Z)); enzyme: Phosphatidylethanolamine N-methyltransferase (Pemt); EC 2.1.1.71
7. Transport: PC(20:3(5Z,8Z,11Z)/20:3(5Z,8Z,11Z)) [Endoplasmic Reticulum Membrane] => PC(20:3(5Z,8Z,11Z)/20:3(5Z,8Z,11Z)) [Mitochondrial membrane]
8. Ethanolamine + Adenosine triphosphate => Adenosine diphosphate + Hydrogen Ion + O-Phosphoethanolamine; enzyme: Choline/ethanolamine kinase (Chka); EC 2.7.1.82
9. Cytidine triphosphate + O-Phosphoethanolamine => CDP-Ethanolamine + Pyrophosphate; enzyme: Ethanolamine-phosphate cytidylyltransferase (Pcyt2); EC 2.7.7.14
10. CDP-Ethanolamine + DG(20:3(5Z,8Z,11Z)/20:3(5Z,8Z,11Z)/0:0) => Cytidine monophosphate + PE(20:3(5Z,8Z,11Z)/20:3(5Z,8Z,11Z)); enzyme: Cholinephosphotransferase 1 (Chpt1)
11. Choline + Adenosine triphosphate => Adenosine diphosphate + Phosphorylcholine; enzyme: Choline/ethanolamine kinase (Chka)
12. Cytidine triphosphate + Phosphorylcholine => CDP-Choline + Pyrophosphate; enzyme: Choline-phosphate cytidylyltransferase (Pcyt1a); EC 2.7.7.15
13. DG(20:3(5Z,8Z,11Z)/20:3(5Z,8Z,11Z)/0:0) + CDP-Choline => Cytidine monophosphate + PC(20:3(5Z,8Z,11Z)/20:3(5Z,8Z,11Z)) + Hydrogen Ion; enzyme: Cholinephosphotransferase 1 (Chpt1)

Proteins:
Phosphatidylethanolamine N-methyltransferase (Pemt, Q08388); Phosphatidylserine decarboxylase proenzyme, mitochondrial (Pisd, D3ZAW2); Choline-phosphate cytidylyltransferase A (Pcyt1a, P19836); Ethanolamine-phosphate cytidylyltransferase (Pcyt2, O88637); Choline kinase alpha (Chka, Q01134); Cholinephosphotransferase 1 (Chpt1, Q66H21)

Metabolites:
Adenosine diphosphate; Adenosine triphosphate; CDP-Choline; CDP-Ethanolamine; Carbon dioxide; Choline; Cytidine monophosphate; Cytidine triphosphate; DG(20:3(5Z,8Z,11Z)/20:3(5Z,8Z,11Z)/0:0); Ethanolamine; Hydrogen Ion; O-Phosphoethanolamine; PC(20:3(5Z,8Z,11Z)/20:3(5Z,8Z,11Z)); PE(20:3(5Z,8Z,11Z)/20:3(5Z,8Z,11Z)); PE-NMe(20:3(5Z,8Z,11Z)/20:3(5Z,8Z,11Z)); PE-NMe2(20:3(5Z,8Z,11Z)/20:3(5Z,8Z,11Z)); PS(20:3(5Z,8Z,11Z)/20:3(5Z,8Z,11Z)); Phosphorylcholine; Pyrophosphate; S-Adenosylhomocysteine; S-Adenosylmethionine

References:
PMID 10493918, PMID 15489334, PMID 22673903, PMID 2166941, PMID 8381041